Ruminococcus sp. 5_1_39BFAA (cgj-tang/MAMBO_MCMC_run): Vitamin B12 metabolism
Organism: Ruminococcus sp. 5
4 reactions and 7 genes.
The model file names no subsystems; reactions are grouped by the subsystem or pathway that their identifiers have in BiGG, VMH, KEGG or MetaCyc, so a group may be only a fragment of its pathway.

1. Adenosyl cobinamide kinase (GTP) (ADOCBIK2), EC 2.7.1.156
   Adenosyl cobinamide + GTP -> Adenosyl cobinamide phosphate + GDP + H+  (cytosol)
   Genes: 0000000.0.peg.82

2. NADH cobIIalamin oxidoreductase (CBL2D), EC 1.16.1.4
   2 Cob(I)alamin + H+ + NAD+ <-> 2 Cob(II)alamin + NADH  (cytosol)
   Genes: 0000000.0.peg.1855

3. sirohydrochlorin cobaltochelatase, irreversible (SHCHCC2), EC 4.99.1.3
   Co2+ + sirohydrochlorin -> cobalt-precorrin 2 + H+  (cytosol)
   Genes: 0000000.0.peg.1727 or (0000000.0.peg.216 and 0000000.0.peg.217)

4. threonine-phosphate decarboxylase (THRPD), EC 4.1.1.81
   H+ + L-Threonine O-3-phosphate -> D-1-Aminopropan-2-ol O-phosphate + CO2  (cytosol)
   Genes: 0000000.0.peg.1164 or 0000000.0.peg.1221